One subsystem of Path2Models BMID000000141293, a genome-scale metabolic model of Ureaplasma parvum serovar 3 (strain ATCC 700970): 5 reactions and 4 genes.
The model assigns no subsystems; reactions are grouped by the KEGG pathway of their KEGG reaction, so a group may be only a fragment of its pathway. Arrows are two-way because the pipeline did not curate directions.

- H2O + a triacylglycerol <-> H(+) + 1,2-diacyl-sn-glycerol + fatty acid anion in the intracellular. triacylglycerol acylhydrolase (EC 3.1.1.3, 3.1.1.34, 3.1.1.79), encoded by UU021.
- H2O + 1,2-diacyl-sn-glycerol <-> H(+) + a monoacylglycerol + fatty acid anion in the intracellular. 1,2-diacyl-sn-glycerol acylhydrolase (EC 3.1.1.-, 3.1.1.3, 3.1.1.79), encoded by UU021.
- CoA + a triacylglycerol <-> acyl-CoA + 1,2-diacyl-sn-glycerol in the intracellular. acyl-CoA:1,2-diacyl-sn-glycerol O-acyltransferase (EC 2.3.1.20), encoded by UU021.
- a 1,2-diacylglycerol-3-phosphate + CoA <-> 1-acyl-sn-glycerol 3-phosphate + acyl-CoA in the intracellular. acyl-CoA:1-acyl-sn-glycerol-3-phosphate 2-O-acyltransferase (EC 2.3.1.51), encoded by UU344.
- CoA + 1-acyl-sn-glycerol 3-phosphate <-> acyl-CoA + sn-glycerol 3-phosphate(2-) in the intracellular. acyl-CoA:sn-glycerol-3-phosphate 1-O-acyltransferase (EC 2.3.1.15), encoded by UU206 or UU405.

Genes: UU021, UU344, UU206, UU405

Subsystem: Glycerolipid metabolism